One subsystem of genericHuman2 (SysBioChalmers/LiverCellMetabolismSimulation), a genome-scale metabolic model of Homo sapiens: 9 reactions and 4 genes.

reaction | equation | compartment | EC | gene rule | PMID
HMR_7662 | biocytin + H2O => biotin + lysine | nucleus | 3.5.1.12 | BTD | -
HMR_7663 | biocytin + H2O => biotin + lysine | compartment s | 3.5.1.12 | BTD | -
HMR_7661 | biocytin + H2O => biotin + lysine | cytosol | 3.5.1.12 | BTD | -
HMR_7668 | ATP + biotin => biotinyl-5-AMP + PPi | cytosol | 6.3.4.9, 6.3.4.10, 6.3.4.11, 6.3.4.15 | HLCS | -
HMR_7670 | apoC-lys + biotinyl-5-AMP => AMP + apoC-lys_btn | cytosol | 6.3.4.9, 6.3.4.10, 6.3.4.11, 6.3.4.15 | HLCS | -
HMR_7671 | apoC-lys_btn + H2O => m00185c + biocytin | cytosol | 3.4.-.- | - | -
HMR_7669 | m00185c + lysine => apoC-lys + H2O | cytosol | - | - | -
HMR_7672 | apoC-lys_btn + ATP + HCO3- => ADP + carboxybiotin-carboxyl-carrier + Pi | cytosol | 6.3.4.14 | ACACB or ENSG00000132142 | -
HMR_7673 | acetyl-CoA + carboxybiotin-carboxyl-carrier + H+ => apoC-lys_btn + malonyl-CoA | cytosol | 6.4.1.2 | ACACB or ENSG00000132142 | -

Subsystem: Biotin metabolism